A KEGG organism pathway
Organism: Bacillus amyloliquefaciens IT-45 (Prokaryotes > Bacteria > Bacilli > Bacillus) (part 1 of 3)
Derived from the reference map by orthology, which does not show that the pathway is active here.

[Reaction sequence 1]
(1) Pyruvate <=> (S)-2-Acetolactate. (S)-2-Acetolactate + CO2 <=> 2 Pyruvate (R00226, EC 2.2.1.6). Catalysed by acetolactate synthase I/II/III large subunit: KSO_002485, KSO_006365; acetolactate synthase I/III small subunit: ilvH (KSO_006370).
(2) (S)-2-Acetolactate <=> 3-Hydroxy-3-methyl-2-oxobutanoic acid (R05071, EC 1.1.1.86). Catalysed by ketol-acid reductoisomerase: KSO_006375.
(3) 3-Hydroxy-3-methyl-2-oxobutanoic acid <=> (R)-2,3-Dihydroxy-3-methylbutanoate. (R)-2,3-Dihydroxy-3-methylbutanoate + NADP+ <=> 3-Hydroxy-3-methyl-2-oxobutanoic acid + NADPH + H+ (R04440, EC 1.1.1.86). Catalysed by ketol-acid reductoisomerase: KSO_006375.
- Alternative to steps 2-3: (S)-2-Acetolactate => (R)-2,3-Dihydroxy-3-methylbutanoate. (R)-2,3-Dihydroxy-3-methylbutanoate + NADP+ <=> (S)-2-Acetolactate + NADPH + H+ (R04439, EC 1.1.1.86). Catalysed by ketol-acid reductoisomerase: KSO_006375.
(4) (R)-2,3-Dihydroxy-3-methylbutanoate <=> 3-Methyl-2-oxobutanoic acid. (R)-2,3-Dihydroxy-3-methylbutanoate <=> 3-Methyl-2-oxobutanoic acid + H2O (R04441, EC 4.2.1.9). Catalysed by dihydroxy-acid dehydratase: KSO_009430.
(5) 3-Methyl-2-oxobutanoic acid <=> L-Valine. L-Valine + 2-Oxoglutarate <=> 3-Methyl-2-oxobutanoic acid + L-Glutamate (R01214, EC 2.6.1.42). Catalysed by branched-chain amino acid aminotransferase: KSO_001225, KSO_018280.
(6) New starting compound: 2-Oxobutanoate <=> (S)-2-Aceto-2-hydroxybutanoate. Pyruvate + 2-Oxobutanoate <=> (S)-2-Aceto-2-hydroxybutanoate + CO2 (R08648, EC 2.2.1.6). Catalysed by acetolactate synthase I/II/III large subunit: KSO_002485, KSO_006365; acetolactate synthase I/III small subunit: ilvH.
(7) (S)-2-Aceto-2-hydroxybutanoate <=> (R)-3-Hydroxy-3-methyl-2-oxopentanoate (R05069, EC 1.1.1.86). Catalysed by ketol-acid reductoisomerase: KSO_006375.
(8) (R)-3-Hydroxy-3-methyl-2-oxopentanoate <=> (R)-2,3-Dihydroxy-3-methylpentanoate. (R)-2,3-Dihydroxy-3-methylpentanoate + NADP+ <=> (R)-3-Hydroxy-3-methyl-2-oxopentanoate + NADPH + H+ (R05068, EC 1.1.1.86). Catalysed by ketol-acid reductoisomerase: KSO_006375.
(9) (R)-2,3-Dihydroxy-3-methylpentanoate <=> (S)-3-Methyl-2-oxopentanoic acid. (R)-2,3-Dihydroxy-3-methylpentanoate <=> (S)-3-Methyl-2-oxopentanoic acid + H2O (R05070, EC 4.2.1.9). Catalysed by dihydroxy-acid dehydratase: KSO_009430.
(10) (S)-3-Methyl-2-oxopentanoic acid <=> L-Isoleucine. L-Isoleucine + 2-Oxoglutarate <=> (S)-3-Methyl-2-oxopentanoic acid + L-Glutamate (R02199, EC 2.6.1.42). Catalysed by branched-chain amino acid aminotransferase: KSO_001225, KSO_018280.

[Reaction sequence 2]
(1) 5-Phospho-alpha-D-ribose 1-diphosphate <=> 1-(5-Phospho-D-ribosyl)-ATP. 1-(5-Phospho-D-ribosyl)-ATP + Diphosphate <=> ATP + 5-Phospho-alpha-D-ribose 1-diphosphate (R01071, EC 2.4.2.17). Catalysed by ATP phosphoribosyltransferase: hisG (KSO_003030); ATP phosphoribosyltransferase regulatory subunit: hisZ (KSO_003025).
(2) 1-(5-Phospho-D-ribosyl)-ATP <=> Phosphoribosyl-AMP. 1-(5-Phospho-D-ribosyl)-ATP + H2O <=> Phosphoribosyl-AMP + Diphosphate (R04035, EC 3.6.1.31). Catalysed by phosphoribosyl-AMP cyclohydrolase / phosphoribosyl-ATP pyrophosphohydrolase: KSO_003060.
(3) Phosphoribosyl-AMP <=> 5-(5-Phospho-D-ribosylaminoformimino)-1-(5-phosphoribosyl)-imidazole-4-carboxamide. Phosphoribosyl-AMP + H2O <=> 5-(5-Phospho-D-ribosylaminoformimino)-1-(5-phosphoribosyl)-imidazole-4-carboxamide (R04037, EC 3.5.4.19). Catalysed by phosphoribosyl-AMP cyclohydrolase / phosphoribosyl-ATP pyrophosphohydrolase: KSO_003060.
(4) 5-(5-Phospho-D-ribosylaminoformimino)-1-(5-phosphoribosyl)-imidazole-4-carboxamide <=> N-(5'-Phospho-D-1'-ribulosylformimino)-5-amino-1-(5''-phospho-D-ribosyl)-4-imidazolecarboxamide (R04640, EC 5.3.1.16). Catalysed by phosphoribosylformimino-5-aminoimidazole carboxamide ribotide isomerase: KSO_003050.
(5) N-(5'-Phospho-D-1'-ribulosylformimino)-5-amino-1-(5''-phospho-D-ribosyl)-4-imidazolecarboxamide <=> D-erythro-1-(Imidazol-4-yl)glycerol 3-phosphate. N-(5'-Phospho-D-1'-ribulosylformimino)-5-amino-1-(5''-phospho-D-ribosyl)-4-imidazolecarboxamide + L-Glutamine <=> D-erythro-1-(Imidazol-4-yl)glycerol 3-phosphate + 1-(5'-Phosphoribosyl)-5-amino-4-imidazolecarboxamide + L-Glutamate (R04558, EC 4.3.2.10). Catalysed by imidazole glycerol-phosphate synthase subunit HisF: KSO_003055; imidazole glycerol-phosphate synthase subunit HisH: hisH (KSO_003045).
(6) D-erythro-1-(Imidazol-4-yl)glycerol 3-phosphate <=> 3-(Imidazol-4-yl)-2-oxopropyl phosphate. D-erythro-1-(Imidazol-4-yl)glycerol 3-phosphate <=> 3-(Imidazol-4-yl)-2-oxopropyl phosphate + H2O (R03457, EC 4.2.1.19). Catalysed by imidazoleglycerol-phosphate dehydratase: hisB (KSO_003040).
(7) 3-(Imidazol-4-yl)-2-oxopropyl phosphate <=> L-Histidinol phosphate. L-Histidinol phosphate + 2-Oxoglutarate <=> 3-(Imidazol-4-yl)-2-oxopropyl phosphate + L-Glutamate (R03243, EC 2.6.1.9). Catalysed by histidinol-phosphate aminotransferase: KSO_009030.
(8) L-Histidinol phosphate <=> L-Histidinol. L-Histidinol phosphate + H2O <=> L-Histidinol + Orthophosphate (R03013, EC 3.1.3.15). Catalysed by histidinol-phosphatase (PHP family): KSO_005750.
(9) L-Histidinol <=> L-Histidinal. L-Histidinol + NAD+ <=> L-Histidinal + NADH + H+ (R03012, EC 1.1.1.23). Catalysed by histidinol dehydrogenase: hisD (KSO_003035).
(10) L-Histidinal <=> L-Histidine. L-Histidinal + H2O + NAD+ <=> L-Histidine + NADH + H+ (R01163, EC 1.1.1.23). Catalysed by histidinol dehydrogenase: hisD.

[Reaction sequence 3]
(1) GTP <=> 2,5-Diamino-6-(5-phospho-D-ribosylamino)pyrimidin-4(3H)-one. GTP + 4 H2O <=> Formate + 2,5-Diamino-6-(5-phospho-D-ribosylamino)pyrimidin-4(3H)-one + 2 Orthophosphate (R00425, EC 3.5.4.25). Catalysed by 3,4-dihydroxy 2-butanone 4-phosphate synthase / GTP cyclohydrolase II: KSO_008705.
(2) 2,5-Diamino-6-(5-phospho-D-ribosylamino)pyrimidin-4(3H)-one <=> 5-Amino-6-(5'-phosphoribosylamino)uracil. 2,5-Diamino-6-(5-phospho-D-ribosylamino)pyrimidin-4(3H)-one + H2O <=> 5-Amino-6-(5'-phosphoribosylamino)uracil + Ammonia (R03459, EC 3.5.4.26). Catalysed by diaminohydroxyphosphoribosylaminopyrimidine deaminase / 5-amino-6-(5-phosphoribosylamino)uracil reductase: KSO_008695.
(3) 5-Amino-6-(5'-phosphoribosylamino)uracil <=> 5-Amino-6-(5'-phospho-D-ribitylamino)uracil. 5-Amino-6-(5'-phospho-D-ribitylamino)uracil + NADP+ <=> 5-Amino-6-(5'-phosphoribosylamino)uracil + NADPH + H+ (R03458, EC 1.1.1.193). Catalysed by diaminohydroxyphosphoribosylaminopyrimidine deaminase / 5-amino-6-(5-phosphoribosylamino)uracil reductase: KSO_008695.
(4) 5-Amino-6-(5'-phospho-D-ribitylamino)uracil <=> 5-Amino-6-(1-D-ribitylamino)uracil. 5-Amino-6-(5'-phospho-D-ribitylamino)uracil + H2O <=> 5-Amino-6-(1-D-ribitylamino)uracil + Orthophosphate (R07280, EC 3.1.3.104). Catalysed by 5-amino-6-(5-phospho-D-ribitylamino)uracil phosphatase: KSO_002580, KSO_014280, KSO_017545.
(5) New starting compound: D-Ribulose 5-phosphate <=> L-3,4-Dihydroxybutan-2-one 4-phosphate. D-Ribulose 5-phosphate <=> L-3,4-Dihydroxybutan-2-one 4-phosphate + Formate (R07281, EC 4.1.99.12). Catalysed by 3,4-dihydroxy 2-butanone 4-phosphate synthase / GTP cyclohydrolase II: KSO_008705.
(6) 5-Amino-6-(1-D-ribitylamino)uracil + L-3,4-Dihydroxybutan-2-one 4-phosphate <=> 6,7-Dimethyl-8-(D-ribityl)lumazine. 5-Amino-6-(1-D-ribitylamino)uracil + L-3,4-Dihydroxybutan-2-one 4-phosphate <=> 6,7-Dimethyl-8-(D-ribityl)lumazine + 2 H2O + Orthophosphate (R04457, EC 2.5.1.78). Catalysed by 6,7-dimethyl-8-ribityllumazine synthase: ribH (KSO_008710).
(7) 6,7-Dimethyl-8-(D-ribityl)lumazine <=> Riboflavin. 2 6,7-Dimethyl-8-(D-ribityl)lumazine <=> Riboflavin + 5-Amino-6-(1-D-ribitylamino)uracil (R00066, EC 2.5.1.9). Catalysed by riboflavin synthase: KSO_008700.
(8) Riboflavin <=> FMN. ATP + Riboflavin <=> ADP + FMN (R00549, EC 2.7.1.26). Catalysed by riboflavin kinase / FMN adenylyltransferase: KSO_011095.
(9) FMN <=> FAD. ATP + FMN <=> Diphosphate + FAD (R00161, EC 2.7.7.2). Catalysed by riboflavin kinase / FMN adenylyltransferase: KSO_011095.

[Reaction sequence 4]
(1) Chorismate <=> Isochorismate (R01717, EC 5.4.4.2). Catalysed by isochorismate synthase: KSO_004625; menaquinone-specific isochorismate synthase: KSO_005165.
(2) Isochorismate <=> 2-Succinyl-5-enolpyruvyl-6-hydroxy-3-cyclohexene-1-carboxylate. Isochorismate + 2-Oxoglutarate <=> 2-Succinyl-5-enolpyruvyl-6-hydroxy-3-cyclohexene-1-carboxylate + CO2 (R08165, EC 2.2.1.9). Catalysed by 2-succinyl-5-enolpyruvyl-6-hydroxy-3-cyclohexene-1-carboxylate synthase: KSO_005170.
(3) 2-Succinyl-5-enolpyruvyl-6-hydroxy-3-cyclohexene-1-carboxylate <=> (1R,6R)-6-Hydroxy-2-succinylcyclohexa-2,4-diene-1-carboxylate. 2-Succinyl-5-enolpyruvyl-6-hydroxy-3-cyclohexene-1-carboxylate <=> (1R,6R)-6-Hydroxy-2-succinylcyclohexa-2,4-diene-1-carboxylate + Pyruvate (R08166, EC 4.2.99.20). Catalysed by 2-succinyl-6-hydroxy-2,4-cyclohexadiene-1-carboxylate synthase: KSO_005175.
(4) (1R,6R)-6-Hydroxy-2-succinylcyclohexa-2,4-diene-1-carboxylate <=> 2-Succinylbenzoate. 2-Succinylbenzoate + H2O <=> (1R,6R)-6-Hydroxy-2-succinylcyclohexa-2,4-diene-1-carboxylate (R04031, EC 4.2.1.113). Catalysed by o-succinylbenzoate synthase: KSO_005190.
(5) 2-Succinylbenzoate <=> 2-Succinylbenzoyl-CoA. ATP + 2-Succinylbenzoate + CoA <=> AMP + Diphosphate + 2-Succinylbenzoyl-CoA (R04030, EC 6.2.1.26). Catalysed by o-succinylbenzoate---CoA ligase: KSO_005185.
(6) 2-Succinylbenzoyl-CoA <=> 1,4-Dihydroxy-2-naphthoyl-CoA. 2-Succinylbenzoyl-CoA <=> 1,4-Dihydroxy-2-naphthoyl-CoA + H2O (R07263, EC 4.1.3.36). Catalysed by naphthoate synthase: KSO_005180.
(7) 1,4-Dihydroxy-2-naphthoyl-CoA <=> 1,4-Dihydroxy-2-naphthoate. 1,4-Dihydroxy-2-naphthoyl-CoA + H2O <=> 1,4-Dihydroxy-2-naphthoate + CoA (R07262, EC 3.1.2.28). Catalysed by 1,4-dihydroxy-2-naphthoyl-CoA hydrolase: KSO_004780.
(8) 1,4-Dihydroxy-2-naphthoate + all-trans-Polyprenyl diphosphate <=> Demethylmenaquinol. all-trans-Polyprenyl diphosphate + 1,4-Dihydroxy-2-naphthoate <=> Demethylmenaquinol + Diphosphate + CO2 (R10757, EC 2.5.1.74). Catalysed by 1,4-dihydroxy-2-naphthoate polyprenyltransferase: KSO_001255.
(9) Demethylmenaquinol <=> Menaquinol. Demethylmenaquinol + S-Adenosyl-L-methionine <=> Menaquinol + S-Adenosyl-L-homocysteine (R09736, EC 2.1.1.163). Catalysed by demethylmenaquinone methyltransferase / 2-methoxy-6-polyprenyl-1,4-benzoquinol methylase: ubiE (KSO_008965).

[Reaction sequence 5]
(1) D-Glyceraldehyde 3-phosphate + Pyruvate <=> 1-Deoxy-D-xylulose 5-phosphate. Pyruvate + D-Glyceraldehyde 3-phosphate <=> 1-Deoxy-D-xylulose 5-phosphate + CO2 (R05636, EC 2.2.1.7). Catalysed by 1-deoxy-D-xylulose-5-phosphate synthase: KSO_008080.
(2) 1-Deoxy-D-xylulose 5-phosphate <=> 2-C-Methyl-D-erythritol 4-phosphate. 2-C-Methyl-D-erythritol 4-phosphate + NADP+ <=> 1-Deoxy-D-xylulose 5-phosphate + NADPH + H+ (R05688, EC 1.1.1.267). Catalysed by 1-deoxy-D-xylulose-5-phosphate reductoisomerase: KSO_011155.
(3) 2-C-Methyl-D-erythritol 4-phosphate <=> 4-(Cytidine 5'-diphospho)-2-C-methyl-D-erythritol. 2-C-Methyl-D-erythritol 4-phosphate + CTP <=> 4-(Cytidine 5'-diphospho)-2-C-methyl-D-erythritol + Diphosphate (R05633, EC 2.7.7.60). Catalysed by 2-C-methyl-D-erythritol 4-phosphate cytidylyltransferase: ispD (KSO_018950).
(4) 4-(Cytidine 5'-diphospho)-2-C-methyl-D-erythritol <=> 2-Phospho-4-(cytidine 5'-diphospho)-2-C-methyl-D-erythritol. 4-(Cytidine 5'-diphospho)-2-C-methyl-D-erythritol + ATP <=> 2-Phospho-4-(cytidine 5'-diphospho)-2-C-methyl-D-erythritol + ADP (R05634, EC 2.7.1.148). Catalysed by 4-diphosphocytidyl-2-C-methyl-D-erythritol kinase: ipk (KSO_019170).
(5) 2-Phospho-4-(cytidine 5'-diphospho)-2-C-methyl-D-erythritol <=> 2-C-Methyl-D-erythritol 2,4-cyclodiphosphate. 2-Phospho-4-(cytidine 5'-diphospho)-2-C-methyl-D-erythritol <=> 2-C-Methyl-D-erythritol 2,4-cyclodiphosphate + CMP (R05637, EC 4.6.1.12). Catalysed by 2-C-methyl-D-erythritol 2,4-cyclodiphosphate synthase: ispF (KSO_018945).
(6) 2-C-Methyl-D-erythritol 2,4-cyclodiphosphate <=> 1-Hydroxy-2-methyl-2-butenyl 4-diphosphate. 2-C-Methyl-D-erythritol 2,4-cyclodiphosphate + 2 Reduced ferredoxin <=> 1-Hydroxy-2-methyl-2-butenyl 4-diphosphate + H2O + 2 Oxidized ferredoxin (R08689, EC 1.17.7.1). Catalysed by (E)-4-hydroxy-3-methylbut-2-enyl-diphosphate synthase: ispG (KSO_007700). Alternatively: 1-Hydroxy-2-methyl-2-butenyl 4-diphosphate + H2O + Oxidized flavodoxin <=> 2-C-Methyl-D-erythritol 2,4-cyclodiphosphate + Reduced flavodoxin (R10859, EC 1.17.7.3). Catalysed by (E)-4-hydroxy-3-methylbut-2-enyl-diphosphate synthase: ispG.
(7) 1-Hydroxy-2-methyl-2-butenyl 4-diphosphate <=> Isopentenyl diphosphate. 1-Hydroxy-2-methyl-2-butenyl 4-diphosphate + 2 Reduced ferredoxin + 2 H+ <=> Isopentenyl diphosphate + 2 Oxidized ferredoxin + H2O (R05884, EC 1.17.7.4). Catalysed by 4-hydroxy-3-methylbut-2-en-1-yl diphosphate reductase: ispH (KSO_007655).
(8) Isopentenyl diphosphate <=> Dimethylallyl diphosphate (R01123, EC 5.3.3.2). Catalysed by isopentenyl-diphosphate Delta-isomerase: KSO_008900.

[Reaction sequence 6]
(1) L-Glutamyl-tRNA(Glu) <=> (S)-4-Amino-5-oxopentanoate. L-Glutamyl-tRNA(Glu) + NADPH + H+ <=> (S)-4-Amino-5-oxopentanoate + tRNA(Glu) + NADP+ (R04109, EC 1.2.1.70). Catalysed by glutamyl-tRNA reductase: hemA (KSO_006440).
(2) (S)-4-Amino-5-oxopentanoate <=> 5-Aminolevulinate. 5-Aminolevulinate <=> (S)-4-Amino-5-oxopentanoate (R02272, EC 5.4.3.8). Catalysed by glutamate-1-semialdehyde 2,1-aminomutase: KSO_006465, KSO_015415.
(3) 5-Aminolevulinate <=> Porphobilinogen. 2 5-Aminolevulinate <=> Porphobilinogen + 2 H2O (R00036, EC 4.2.1.24). Catalysed by porphobilinogen synthase: KSO_006460.
(4) Porphobilinogen <=> Hydroxymethylbilane. 4 Porphobilinogen + H2O <=> Hydroxymethylbilane + 4 Ammonia (R00084, EC 2.5.1.61). Catalysed by hydroxymethylbilane synthase: hemC (KSO_006450).
(5) Hydroxymethylbilane <=> Uroporphyrinogen III. Hydroxymethylbilane <=> Uroporphyrinogen III + H2O (R03165, EC 4.2.1.75). Catalysed by uroporphyrinogen-III synthase: KSO_006455, hemD (KSO_013415); uroporphyrinogen III methyltransferase / synthase: KSO_017915.
(6) Uroporphyrinogen III <=> Precorrin 2. 2 S-Adenosyl-L-methionine + Uroporphyrinogen III <=> 2 S-Adenosyl-L-homocysteine + Precorrin 2 (R03194, EC 2.1.1.107). Catalysed by uroporphyrin-III C-methyltransferase: KSO_011635; uroporphyrinogen III methyltransferase / synthase: KSO_017915.
(7) Precorrin 2 <=> Sirohydrochlorin. Precorrin 2 + NAD+ <=> Sirohydrochlorin + NADH + H+ (R03947, EC 1.3.1.76). Catalysed by precorrin-2 dehydrogenase: KSO_011625.
(8) Sirohydrochlorin <=> Siroheme. Siroheme + 2 H+ <=> Fe2+ + Sirohydrochlorin (R02864, EC 4.99.1.4). Catalysed by sirohydrochlorin ferrochelatase: KSO_011630.

[Reaction sequence 7]
(1) Phosphoenolpyruvate + D-Erythrose 4-phosphate <=> 2-Dehydro-3-deoxy-D-arabino-heptonate 7-phosphate. Phosphoenolpyruvate + D-Erythrose 4-phosphate + H2O <=> 2-Dehydro-3-deoxy-D-arabino-heptonate 7-phosphate + Orthophosphate (R01826, EC 2.5.1.54). Catalysed by 3-deoxy-7-phosphoheptulonate synthase / chorismate mutase: KSO_005615.
(2) 2-Dehydro-3-deoxy-D-arabino-heptonate 7-phosphate <=> 3-Dehydroquinate. 2-Dehydro-3-deoxy-D-arabino-heptonate 7-phosphate <=> 3-Dehydroquinate + Orthophosphate (R03083, EC 4.2.3.4). Catalysed by 3-dehydroquinate synthase: aroB (KSO_008990).
(3) 3-Dehydroquinate <=> 3-Dehydroshikimate. 3-Dehydroquinate <=> 3-Dehydroshikimate + H2O (R03084, EC 4.2.1.10). Catalysed by 3-dehydroquinate dehydratase I: aroD (KSO_015770).
(4) 3-Dehydroshikimate <=> Shikimate. Shikimate + NADP+ <=> 3-Dehydroshikimate + NADPH + H+ (R02413, EC 1.1.1.25). Catalysed by shikimate dehydrogenase: aroE (KSO_007405).
(5) Shikimate <=> Shikimate 3-phosphate. ATP + Shikimate <=> ADP + Shikimate 3-phosphate (R02412, EC 2.7.1.71). Catalysed by shikimate kinase: aroK (KSO_017955).
(6) Shikimate 3-phosphate <=> 5-O-(1-Carboxyvinyl)-3-phosphoshikimate. Phosphoenolpyruvate + Shikimate 3-phosphate <=> Orthophosphate + 5-O-(1-Carboxyvinyl)-3-phosphoshikimate (R03460, EC 2.5.1.19). Catalysed by 3-phosphoshikimate 1-carboxyvinyltransferase: KSO_009040.
(7) 5-O-(1-Carboxyvinyl)-3-phosphoshikimate <=> Chorismate. 5-O-(1-Carboxyvinyl)-3-phosphoshikimate <=> Chorismate + Orthophosphate (R01714, EC 4.2.3.5). Catalysed by chorismate synthase: KSO_008985.

[Reaction sequence 8]
(1) L-Aspartate <=> 4-Phospho-L-aspartate. ATP + L-Aspartate <=> ADP + 4-Phospho-L-aspartate (R00480, EC 2.7.2.4). Catalysed by aspartate kinase: KSO_006280, KSO_011050, KSO_017670.
(2) 4-Phospho-L-aspartate <=> L-Aspartate 4-semialdehyde. L-Aspartate 4-semialdehyde + Orthophosphate + NADP+ <=> 4-Phospho-L-aspartate + NADPH + H+ (R02291, EC 1.2.1.11). Catalysed by aspartate-semialdehyde dehydrogenase: KSO_011055.
(3) L-Aspartate 4-semialdehyde <=> L-Homoserine. L-Homoserine + NAD+ <=> L-Aspartate 4-semialdehyde + NADH + H+ (R01773, EC 1.1.1.3). Catalysed by homoserine dehydrogenase: KSO_004450. Alternatively: L-Homoserine + NADP+ <=> L-Aspartate 4-semialdehyde + NADPH + H+ (R01775, EC 1.1.1.3). Catalysed by homoserine dehydrogenase: KSO_004450.
(4) L-Homoserine <=> O-Phospho-L-homoserine. ATP + L-Homoserine <=> ADP + O-Phospho-L-homoserine (R01771, EC 2.7.1.39). Catalysed by homoserine kinase: KSO_004460.
(5) O-Phospho-L-homoserine <=> L-Threonine. O-Phospho-L-homoserine + H2O <=> L-Threonine + Orthophosphate (R01466, EC 4.2.3.1). Catalysed by threonine synthase: KSO_004455.

[Reaction sequence 9 (genes listed for only part of it)]
(1) Prephenate <=> 3-[(4R)-4-Hydroxycyclohexa-1,5-dien-1-yl]-2-oxopropanoate. Prephenate <=> 3-[(4R)-4-Hydroxycyclohexa-1,5-dien-1-yl]-2-oxopropanoate + CO2 (R10934, EC 4.1.1.100). Catalysed by prephenate decarboxylase: KSO_001595.
(2) 3-[(4R)-4-Hydroxycyclohexa-1,5-dien-1-yl]-2-oxopropanoate <=> 3-[(1E,4R)-4-Hydroxycyclohex-2-en-1-ylidene]-2-oxopropanoate (R11065, EC 5.3.3.19). Catalysed by 3-[(4R)-4-hydroxycyclohexa-1,5-dien-1-yl]-2-oxopropanoate isomerase: KSO_001600.
(3) 3-[(1E,4R)-4-Hydroxycyclohex-2-en-1-ylidene]-2-oxopropanoate => (3E)-3-[(1R,5R,6S)-5-Hydroxy-7-oxabicyclo[4.1.0]heptan-2-ylidene]-2-oxopropanoate. Reaction R11066. No gene is listed for this step.
(4) (3E)-3-[(1R,5R,6S)-5-Hydroxy-7-oxabicyclo[4.1.0]heptan-2-ylidene]-2-oxopropanoate <=> 3-[(1R,2S,5R,6S)-5-Hydroxy-7-oxabicyclo[4.1.0]heptan-2-yl]-2-oxopropanoate. (3E)-3-[(1R,5R,6S)-5-Hydroxy-7-oxabicyclo[4.1.0]heptan-2-ylidene]-2-oxopropanoate + NADH + H+ <=> 3-[(1R,2S,5R,6S)-5-Hydroxy-7-oxabicyclo[4.1.0]heptan-2-yl]-2-oxopropanoate + NAD+ (R11067). Catalysed by bacilysin biosynthesis oxidoreductase BacG: KSO_001625.
(5) 3-[(1R,2S,5R,6S)-5-Hydroxy-7-oxabicyclo[4.1.0]heptan-2-yl]-2-oxopropanoate <=> L-Dihydroanticapsin. 3-[(1R,2S,5R,6S)-5-Hydroxy-7-oxabicyclo[4.1.0]heptan-2-yl]-2-oxopropanoate + L-Phenylalanine <=> L-Dihydroanticapsin + Phenylpyruvate (R11068). Catalysed by bacilysin biosynthesis transaminase BacF: KSO_001620.
(6) L-Dihydroanticapsin <=> L-Anticapsin. L-Dihydroanticapsin + NAD+ <=> L-Anticapsin + NADH + H+ (R10917, EC 1.1.1.385). Catalysed by dihydroanticapsin dehydrogenase: KSO_001605.
(7) L-Anticapsin <=> Bacilysin. L-Anticapsin + L-Alanine + ATP <=> Bacilysin + Orthophosphate + ADP (R11064, EC 6.3.2.49). Catalysed by L-alanine-L-anticapsin ligase: KSO_001610.

[Reaction sequence 10]
(1) L-Valine <=> 3-Methyl-2-oxobutanoic acid. Reaction R01214 (KSO_001225, KSO_018280), as in step 5 of reaction sequence 1.
(2) 3-Methyl-2-oxobutanoic acid <=> 2-Dehydropantoate. 5,10-Methylenetetrahydrofolate + 3-Methyl-2-oxobutanoic acid + H2O <=> Tetrahydrofolate + 2-Dehydropantoate (R01226, EC 2.1.2.11). Catalysed by 3-methyl-2-oxobutanoate hydroxymethyltransferase: panB (KSO_009130).
(3) 2-Dehydropantoate <=> (R)-Pantoate. (R)-Pantoate + NADP+ <=> 2-Dehydropantoate + NADPH + H+ (R02472, EC 1.1.1.169). Catalysed by 2-dehydropantoate 2-reductase: KSO_004140, KSO_011880, KSO_012270.
(4) New starting compound: L-Aspartate <=> beta-Alanine. L-Aspartate <=> beta-Alanine + CO2 (R00489, EC 4.1.1.11). Catalysed by aspartate 1-decarboxylase: KSO_009140.
(5) (R)-Pantoate + beta-Alanine <=> Pantothenate. ATP + (R)-Pantoate + beta-Alanine <=> AMP + Diphosphate + Pantothenate (R02473, EC 6.3.2.1). Catalysed by pantoate--beta-alanine ligase: panC (KSO_009135).

[Reaction sequence 11]
(1) 3-Methyl-2-oxobutanoic acid + Acetyl-CoA <=> alpha-Isopropylmalate. alpha-Isopropylmalate + CoA <=> Acetyl-CoA + 3-Methyl-2-oxobutanoic acid + H2O (R01213, EC 2.3.3.13). Catalysed by 2-isopropylmalate synthase: KSO_006380.
(2) alpha-Isopropylmalate <=> (2R,3S)-3-Isopropylmalate. alpha-Isopropylmalate <=> 2-Isopropylmaleate + H2O (R03968, EC 4.2.1.33). Catalysed by 3-isopropylmalate/(R)-2-methylmalate dehydratase large subunit: KSO_006390; 3-isopropylmalate/(R)-2-methylmalate dehydratase small subunit: leuD (KSO_006395). Then: (2R,3S)-3-Isopropylmalate <=> 2-Isopropylmaleate + H2O (R04001, EC 4.2.1.33). Catalysed by 3-isopropylmalate/(R)-2-methylmalate dehydratase large subunit: KSO_006390; 3-isopropylmalate/(R)-2-methylmalate dehydratase small subunit: leuD.
(3) (2R,3S)-3-Isopropylmalate => 4-Methyl-2-oxopentanoate. (2R,3S)-3-Isopropylmalate + NAD+ <=> (2S)-2-Isopropyl-3-oxosuccinate + NADH + H+ (R04426, EC 1.1.1.85). Catalysed by 3-isopropylmalate dehydrogenase: KSO_006385. Then: 4-Methyl-2-oxopentanoate + CO2 <=> (2S)-2-Isopropyl-3-oxosuccinate (R01652). Non-enzymatic.

[Reaction sequence 12]
(1) D-Glucose 1-phosphate <=> dTDP-glucose. dTTP + D-Glucose 1-phosphate <=> Diphosphate + dTDP-glucose (R02328, EC 2.7.7.24). Catalysed by glucose-1-phosphate thymidylyltransferase: KSO_001540.
(2) dTDP-glucose <=> dTDP-4-oxo-6-deoxy-D-glucose. dTDP-glucose <=> dTDP-4-oxo-6-deoxy-D-glucose + H2O (R06513, EC 4.2.1.46). Catalysed by dTDP-glucose 4,6-dehydratase: KSO_001545.
(3) dTDP-4-oxo-6-deoxy-D-glucose <=> dTDP-4-dehydro-beta-L-rhamnose (R06514, EC 5.1.3.13). Catalysed by dTDP-4-dehydrorhamnose 3,5-epimerase: KSO_001555.
(4) dTDP-4-dehydro-beta-L-rhamnose <=> dTDP-L-rhamnose. dTDP-L-rhamnose + NADP+ <=> dTDP-4-dehydro-beta-L-rhamnose + NADPH + H+ (R02777, EC 1.1.1.133). Catalysed by dTDP-4-dehydrorhamnose reductase: KSO_001550.

[Reaction sequence 13]
(1) Dimethylallyl diphosphate + Isopentenyl diphosphate <=> Geranyl diphosphate. Dimethylallyl diphosphate + Isopentenyl diphosphate <=> Diphosphate + Geranyl diphosphate (R01658, EC 2.5.1.1). Catalysed by geranylgeranyl diphosphate synthase, type II: KSO_008075.
(2) Geranyl diphosphate + Isopentenyl diphosphate <=> trans,trans-Farnesyl diphosphate. Geranyl diphosphate + Isopentenyl diphosphate <=> Diphosphate + trans,trans-Farnesyl diphosphate (R02003, EC 2.5.1.10). Catalysed by geranylgeranyl diphosphate synthase, type II: KSO_008075.
(3) trans,trans-Farnesyl diphosphate + Isopentenyl diphosphate <=> Geranylgeranyl diphosphate. trans,trans-Farnesyl diphosphate + Isopentenyl diphosphate <=> Diphosphate + Geranylgeranyl diphosphate (R02061, EC 2.5.1.29). Catalysed by geranylgeranyl diphosphate synthase, type II: KSO_008075.

[Reaction sequence 14]
(1) L-Serine <=> O-Acetyl-L-serine. L-Serine + Acetyl-CoA <=> O-Acetyl-L-serine + CoA (R00586, EC 2.3.1.30). Catalysed by serine O-acetyltransferase: KSO_018935.
(2) O-Acetyl-L-serine + Hydrogen sulfide <=> L-Cysteine. O-Acetyl-L-serine + Hydrogen sulfide <=> L-Cysteine + Acetate (R00897, EC 2.5.1.47). Catalysed by cysteine synthase: KSO_005515, KSO_019035.

[Reaction sequence 15 (genes listed for only part of it)]
(1) L-Glutamate <=> L-Glutamyl-tRNA(Glu). Reaction R05578. No gene is listed for this step.
(2) L-Glutamyl-tRNA(Glu) <=> (S)-4-Amino-5-oxopentanoate. Reaction R04109 (hemA), as in step 1 of reaction sequence 6.
(3) (S)-4-Amino-5-oxopentanoate <=> 5-Aminolevulinate. Reaction R02272 (KSO_006465, KSO_015415), as in step 2 of reaction sequence 6.
(4) 5-Aminolevulinate <=> Porphobilinogen. Reaction R00036 (KSO_006460), as in step 3 of reaction sequence 6.
(5) Porphobilinogen <=> Hydroxymethylbilane. Reaction R00084 (hemC), as in step 4 of reaction sequence 6.
(6) Hydroxymethylbilane <=> Uroporphyrinogen III. Reaction R03165 (KSO_006455, hemD, KSO_017915), as in step 5 of reaction sequence 6.
(7) Uroporphyrinogen III <=> Coproporphyrinogen III. Uroporphyrinogen III <=> Coproporphyrinogen III + 4 CO2 (R03197, EC 4.1.1.37). Catalysed by uroporphyrinogen decarboxylase: hemE (KSO_014690).
(8) Coproporphyrinogen III <=> Protoporphyrinogen IX. Coproporphyrinogen III + 2 S-Adenosyl-L-methionine <=> Protoporphyrinogen IX + 2 CO2 + 2 L-Methionine + 2 5'-Deoxyadenosine (R06895, EC 1.3.98.3). Catalysed by oxygen-independent coproporphyrinogen III oxidase: KSO_007485, KSO_014845.
(9) Protoporphyrinogen IX <=> Protoporphyrin. Protoporphyrinogen IX + 3 Oxygen <=> Protoporphyrin + 3 Hydrogen peroxide (R03222, EC 1.3.3.4). Catalysed by protoporphyrinogen/coproporphyrinogen III oxidase: KSO_014680.
(10) Protoporphyrin <=> Heme. Protoporphyrin + Fe2+ <=> Heme + 2 H+ (R00310, EC 4.98.1.1). Catalysed by protoporphyrin/coproporphyrin ferrochelatase: KSO_014685.

[Reaction sequence 16]
(1) L-Aspartate <=> 4-Phospho-L-aspartate. Reaction R00480 (KSO_006280, KSO_011050, KSO_017670), as in step 1 of reaction sequence 8.
(2) 4-Phospho-L-aspartate <=> L-Aspartate 4-semialdehyde. Reaction R02291 (KSO_011055), as in step 2 of reaction sequence 8.

The pathway described above: Biosynthesis of secondary metabolites - Bacillus amyloliquefaciens IT-45
KEGG pathway bami01110
Class: Pathway map
